Pathway: Protein processing in endoplasmic reticulum - Rhodococcus sp. M8-33
KEGG pathway rhoq04141
Organism: Rhodococcus sp. M8-33 (Prokaryotes > Bacteria > Actinomycetota > Rhodococcus)
Genes are placed on KEGG's reference pathway by orthology. The organism may not use every step.
Only part of this genome's gene assignments is listed here.
Class: Genetic Information Processing > Folding, sorting and degradation

The endoplasmic reticulum (ER) is a subcellular organelle where proteins are folded with the help of lumenal chaperones. Newly synthesized peptides enter the ER via the sec61 pore and are glycosylated. Correctly folded proteins are packaged into transport vesicles that shuttle them to the Golgi complex. Misfolded proteins are retained within the ER lumen in complex with molecular chaperones. Proteins that are terminally misfolded bind to BiP and are directed toward degradation through the proteasome in a process called ER-associated degradation (ERAD). Accumulation of misfolded proteins in the ER causes ER stress and activates a signaling pathway called the unfolded protein response (UPR). In certain severe situations, however, the protective mechanisms activated by the UPR are not sufficient to restore normal ER function and cells die by apoptosis.

Genes:
htpG (QWW98_09715): molecular chaperone HtpG [K04079]
